Biosynthesis of secondary metabolites - Methylococcus mesophilus (part 1 of 3)
KEGG pathway mmeo01110
Organism: Methylococcus mesophilus (Prokaryotes > Bacteria > other Gammaproteobacteria > Methylococcus)
Genes are placed on KEGG's reference pathway by orthology. The organism may not use every step.
Class: Pathway map

[Valine/isoleucine biosynthesis, pyruvate => valine / 2-oxobutanoate => isoleucine (module M00019, complete in this genome)]
1. Pyruvate <=> (S)-2-Acetolactate. (S)-2-Acetolactate + CO2 <=> 2 Pyruvate (R00226, EC 2.2.1.6). Catalysed by acetolactate synthase I/II/III large subunit: alsS (OOT43_04675), OOT43_17295; acetolactate synthase I/III small subunit: ilvN (OOT43_17290).
2. (S)-2-Acetolactate <=> 3-Hydroxy-3-methyl-2-oxobutanoic acid (R05071, EC 1.1.1.86). Catalysed by ketol-acid reductoisomerase: ilvC (OOT43_17285).
3. 3-Hydroxy-3-methyl-2-oxobutanoic acid <=> (R)-2,3-Dihydroxy-3-methylbutanoate. (R)-2,3-Dihydroxy-3-methylbutanoate + NADP+ <=> 3-Hydroxy-3-methyl-2-oxobutanoic acid + NADPH + H+ (R04440, EC 1.1.1.86). Catalysed by ketol-acid reductoisomerase: ilvC.
- Alternative to steps 2-3: (S)-2-Acetolactate => (R)-2,3-Dihydroxy-3-methylbutanoate. (R)-2,3-Dihydroxy-3-methylbutanoate + NADP+ <=> (S)-2-Acetolactate + NADPH + H+ (R04439, EC 1.1.1.86). Catalysed by ketol-acid reductoisomerase: ilvC.
4. (R)-2,3-Dihydroxy-3-methylbutanoate <=> 3-Methyl-2-oxobutanoic acid. (R)-2,3-Dihydroxy-3-methylbutanoate <=> 3-Methyl-2-oxobutanoic acid + H2O (R04441, EC 4.2.1.9). Catalysed by dihydroxy-acid dehydratase: ilvD (OOT43_20215).
5. 3-Methyl-2-oxobutanoic acid <=> L-Valine. L-Valine + 2-Oxoglutarate <=> 3-Methyl-2-oxobutanoic acid + L-Glutamate (R01214, EC 2.6.1.42). Catalysed by branched-chain amino acid aminotransferase: OOT43_16945.
6. New starting compound: 2-Oxobutanoate <=> (S)-2-Aceto-2-hydroxybutanoate. Pyruvate + 2-Oxobutanoate <=> (S)-2-Aceto-2-hydroxybutanoate + CO2 (R08648, EC 2.2.1.6). Catalysed by acetolactate synthase I/II/III large subunit: alsS, OOT43_17295; acetolactate synthase I/III small subunit: ilvN.
7. (S)-2-Aceto-2-hydroxybutanoate <=> (R)-3-Hydroxy-3-methyl-2-oxopentanoate (R05069, EC 1.1.1.86). Catalysed by ketol-acid reductoisomerase: ilvC.
8. (R)-3-Hydroxy-3-methyl-2-oxopentanoate <=> (R)-2,3-Dihydroxy-3-methylpentanoate. (R)-2,3-Dihydroxy-3-methylpentanoate + NADP+ <=> (R)-3-Hydroxy-3-methyl-2-oxopentanoate + NADPH + H+ (R05068, EC 1.1.1.86). Catalysed by ketol-acid reductoisomerase: ilvC.
9. (R)-2,3-Dihydroxy-3-methylpentanoate <=> (S)-3-Methyl-2-oxopentanoic acid. (R)-2,3-Dihydroxy-3-methylpentanoate <=> (S)-3-Methyl-2-oxopentanoic acid + H2O (R05070, EC 4.2.1.9). Catalysed by dihydroxy-acid dehydratase: ilvD.
10. (S)-3-Methyl-2-oxopentanoic acid <=> L-Isoleucine. L-Isoleucine + 2-Oxoglutarate <=> (S)-3-Methyl-2-oxopentanoic acid + L-Glutamate (R02199, EC 2.6.1.42). Catalysed by branched-chain amino acid aminotransferase: OOT43_16945.

[Histidine biosynthesis, PRPP => histidine (module M00026, complete in this genome)]
1. 5-Phospho-alpha-D-ribose 1-diphosphate <=> 1-(5-Phospho-D-ribosyl)-ATP. 1-(5-Phospho-D-ribosyl)-ATP + Diphosphate <=> ATP + 5-Phospho-alpha-D-ribose 1-diphosphate (R01071, EC 2.4.2.17). Catalysed by ATP phosphoribosyltransferase: hisG (OOT43_05435); ATP phosphoribosyltransferase regulatory subunit: OOT43_05510.
2. 1-(5-Phospho-D-ribosyl)-ATP <=> Phosphoribosyl-AMP. 1-(5-Phospho-D-ribosyl)-ATP + H2O <=> Phosphoribosyl-AMP + Diphosphate (R04035, EC 3.6.1.31). Catalysed by phosphoribosyl-ATP pyrophosphohydrolase: OOT43_10615.
3. Phosphoribosyl-AMP <=> 5-(5-Phospho-D-ribosylaminoformimino)-1-(5-phosphoribosyl)-imidazole-4-carboxamide. Phosphoribosyl-AMP + H2O <=> 5-(5-Phospho-D-ribosylaminoformimino)-1-(5-phosphoribosyl)-imidazole-4-carboxamide (R04037, EC 3.5.4.19). Catalysed by phosphoribosyl-AMP cyclohydrolase: hisI (OOT43_10620).
4. 5-(5-Phospho-D-ribosylaminoformimino)-1-(5-phosphoribosyl)-imidazole-4-carboxamide <=> N-(5'-Phospho-D-1'-ribulosylformimino)-5-amino-1-(5''-phospho-D-ribosyl)-4-imidazolecarboxamide (R04640, EC 5.3.1.16). Catalysed by phosphoribosylformimino-5-aminoimidazole carboxamide ribotide isomerase: hisA (OOT43_10630), OOT43_13995.
5. N-(5'-Phospho-D-1'-ribulosylformimino)-5-amino-1-(5''-phospho-D-ribosyl)-4-imidazolecarboxamide <=> D-erythro-1-(Imidazol-4-yl)glycerol 3-phosphate. N-(5'-Phospho-D-1'-ribulosylformimino)-5-amino-1-(5''-phospho-D-ribosyl)-4-imidazolecarboxamide + L-Glutamine <=> D-erythro-1-(Imidazol-4-yl)glycerol 3-phosphate + 1-(5'-Phosphoribosyl)-5-amino-4-imidazolecarboxamide + L-Glutamate (R04558, EC 4.3.2.10). Catalysed by imidazole glycerol-phosphate synthase subunit HisF: hisF (OOT43_10625); imidazole glycerol-phosphate synthase subunit HisH: hisH (OOT43_10635).
6. D-erythro-1-(Imidazol-4-yl)glycerol 3-phosphate <=> 3-(Imidazol-4-yl)-2-oxopropyl phosphate. D-erythro-1-(Imidazol-4-yl)glycerol 3-phosphate <=> 3-(Imidazol-4-yl)-2-oxopropyl phosphate + H2O (R03457, EC 4.2.1.19). Catalysed by imidazoleglycerol-phosphate dehydratase: hisB (OOT43_10640).
7. 3-(Imidazol-4-yl)-2-oxopropyl phosphate <=> L-Histidinol phosphate. L-Histidinol phosphate + 2-Oxoglutarate <=> 3-(Imidazol-4-yl)-2-oxopropyl phosphate + L-Glutamate (R03243, EC 2.6.1.9). Catalysed by histidinol-phosphate aminotransferase: hisC (OOT43_01935), hisC (OOT43_18470).
8. L-Histidinol phosphate <=> L-Histidinol. L-Histidinol phosphate + H2O <=> L-Histidinol + Orthophosphate (R03013, EC 3.1.3.15). Catalysed by histidinol-phosphatase: OOT43_20190.
9. L-Histidinol <=> L-Histidinal. L-Histidinol + NAD+ <=> L-Histidinal + NADH + H+ (R03012, EC 1.1.1.23). Catalysed by histidinol dehydrogenase: hisD (OOT43_05430).
10. L-Histidinal <=> L-Histidine. L-Histidinal + H2O + NAD+ <=> L-Histidine + NADH + H+ (R01163, EC 1.1.1.23). Catalysed by histidinol dehydrogenase: hisD.

[Heme biosynthesis, plants and bacteria, glutamate => heme (module M00121, complete in this genome)]
1. L-Glutamate <=> L-Glutamyl-tRNA(Glu). tRNA(Glu) + L-Glutamate + ATP <=> L-Glutamyl-tRNA(Glu) + Diphosphate + AMP (R05578, EC 6.1.1.17). Catalysed by glutamyl-tRNA synthetase: gltX (OOT43_04010).
2. L-Glutamyl-tRNA(Glu) <=> (S)-4-Amino-5-oxopentanoate. L-Glutamyl-tRNA(Glu) + NADPH + H+ <=> (S)-4-Amino-5-oxopentanoate + tRNA(Glu) + NADP+ (R04109, EC 1.2.1.70). Catalysed by glutamyl-tRNA reductase: hemA (OOT43_18170).
3. (S)-4-Amino-5-oxopentanoate <=> 5-Aminolevulinate. 5-Aminolevulinate <=> (S)-4-Amino-5-oxopentanoate (R02272, EC 5.4.3.8). Catalysed by glutamate-1-semialdehyde 2,1-aminomutase: hemL (OOT43_12530).
4. 5-Aminolevulinate <=> Porphobilinogen. 2 5-Aminolevulinate <=> Porphobilinogen + 2 H2O (R00036, EC 4.2.1.24). Catalysed by porphobilinogen synthase: hemB (OOT43_10555).
5. Porphobilinogen <=> Hydroxymethylbilane. 4 Porphobilinogen + H2O <=> Hydroxymethylbilane + 4 Ammonia (R00084, EC 2.5.1.61). Catalysed by hydroxymethylbilane synthase: hemC (OOT43_13020).
6. Hydroxymethylbilane <=> Uroporphyrinogen III. Hydroxymethylbilane <=> Uroporphyrinogen III + H2O (R03165, EC 4.2.1.75). Catalysed by uroporphyrinogen III methyltransferase / synthase: hemDX (OOT43_13015).
7. Uroporphyrinogen III <=> Coproporphyrinogen III. Uroporphyrinogen III <=> Coproporphyrinogen III + 4 CO2 (R03197, EC 4.1.1.37). Catalysed by uroporphyrinogen decarboxylase: hemE (OOT43_14480).
8. Coproporphyrinogen III <=> Protoporphyrinogen IX. Coproporphyrinogen III + Oxygen <=> Protoporphyrinogen IX + 2 CO2 + 2 H2O (R03220, EC 1.3.3.3). Catalysed by coproporphyrinogen III oxidase: hemF (OOT43_10545). Alternatively: Coproporphyrinogen III + 2 S-Adenosyl-L-methionine <=> Protoporphyrinogen IX + 2 CO2 + 2 L-Methionine + 2 5'-Deoxyadenosine (R06895, EC 1.3.98.3). Catalysed by oxygen-independent coproporphyrinogen III oxidase: hemN (OOT43_12205).
9. Protoporphyrinogen IX => Protoporphyrin. Protoporphyrinogen IX + 3 Acceptor <=> Protoporphyrin + 3 Reduced acceptor (R12605, EC 1.3.99.-). Catalysed by protoporphyrinogen IX oxidase: hemJ (OOT43_03690).
10. Protoporphyrin <=> Heme. Protoporphyrin + Fe2+ <=> Heme + 2 H+ (R00310, EC 4.98.1.1). Catalysed by protoporphyrin/coproporphyrin ferrochelatase: hemH (OOT43_02375).

[Siroheme biosynthesis, glutamyl-tRNA => siroheme (module M00846, complete in this genome)]
1. L-Glutamyl-tRNA(Glu) <=> (S)-4-Amino-5-oxopentanoate. Reaction R04109 (hemA), as in step 2 of module M00121.
2. (S)-4-Amino-5-oxopentanoate <=> 5-Aminolevulinate. Reaction R02272 (hemL), as in step 3 of module M00121.
3. 5-Aminolevulinate <=> Porphobilinogen. Reaction R00036 (hemB), as in step 4 of module M00121.
4. Porphobilinogen <=> Hydroxymethylbilane. Reaction R00084 (hemC), as in step 5 of module M00121.
5. Hydroxymethylbilane <=> Uroporphyrinogen III. Reaction R03165 (hemDX), as in step 6 of module M00121.
6. Uroporphyrinogen III <=> Precorrin 2. 2 S-Adenosyl-L-methionine + Uroporphyrinogen III <=> 2 S-Adenosyl-L-homocysteine + Precorrin 2 (R03194, EC 2.1.1.107). Catalysed by uroporphyrin-III C-methyltransferase / precorrin-2 dehydrogenase / sirohydrochlorin ferrochelatase: cysG (OOT43_20180); uroporphyrinogen III methyltransferase / synthase: hemDX.
7. Precorrin 2 <=> Sirohydrochlorin. Precorrin 2 + NAD+ <=> Sirohydrochlorin + NADH + H+ (R03947, EC 1.3.1.76). Catalysed by uroporphyrin-III C-methyltransferase / precorrin-2 dehydrogenase / sirohydrochlorin ferrochelatase: cysG.
8. Sirohydrochlorin <=> Siroheme. Siroheme + 2 H+ <=> Fe2+ + Sirohydrochlorin (R02864, EC 4.99.1.4). Catalysed by uroporphyrin-III C-methyltransferase / precorrin-2 dehydrogenase / sirohydrochlorin ferrochelatase: cysG.

[Shikimate pathway, phosphoenolpyruvate + erythrose-4P => chorismate (module M00022, complete in this genome)]
1. Phosphoenolpyruvate + D-Erythrose 4-phosphate <=> 2-Dehydro-3-deoxy-D-arabino-heptonate 7-phosphate. Phosphoenolpyruvate + D-Erythrose 4-phosphate + H2O <=> 2-Dehydro-3-deoxy-D-arabino-heptonate 7-phosphate + Orthophosphate (R01826, EC 2.5.1.54). Catalysed by 3-deoxy-7-phosphoheptulonate synthase: aroG (OOT43_18315).
2. 2-Dehydro-3-deoxy-D-arabino-heptonate 7-phosphate <=> 3-Dehydroquinate. 2-Dehydro-3-deoxy-D-arabino-heptonate 7-phosphate <=> 3-Dehydroquinate + Orthophosphate (R03083, EC 4.2.3.4). Catalysed by 3-dehydroquinate synthase: aroB (OOT43_14475).
3. 3-Dehydroquinate <=> 3-Dehydroshikimate. 3-Dehydroquinate <=> 3-Dehydroshikimate + H2O (R03084, EC 4.2.1.10). Catalysed by 3-dehydroquinate dehydratase II: aroQ (OOT43_18130).
4. 3-Dehydroshikimate <=> Shikimate. Shikimate + NADP+ <=> 3-Dehydroshikimate + NADPH + H+ (R02413, EC 1.1.1.25). Catalysed by shikimate dehydrogenase: aroE (OOT43_10560).
5. Shikimate <=> Shikimate 3-phosphate. ATP + Shikimate <=> ADP + Shikimate 3-phosphate (R02412, EC 2.7.1.71). Catalysed by shikimate kinase: aroK (OOT43_14470).
6. Shikimate 3-phosphate <=> 5-O-(1-Carboxyvinyl)-3-phosphoshikimate. Phosphoenolpyruvate + Shikimate 3-phosphate <=> Orthophosphate + 5-O-(1-Carboxyvinyl)-3-phosphoshikimate (R03460, EC 2.5.1.19). Catalysed by 3-phosphoshikimate 1-carboxyvinyltransferase: aroA (OOT43_01945).
7. 5-O-(1-Carboxyvinyl)-3-phosphoshikimate <=> Chorismate. 5-O-(1-Carboxyvinyl)-3-phosphoshikimate <=> Chorismate + Orthophosphate (R01714, EC 4.2.3.5). Catalysed by chorismate synthase: aroC (OOT43_07395).

[Tryptophan biosynthesis, chorismate => tryptophan (module M00023, complete in this genome)]
1. Chorismate <=> Anthranilate. Chorismate + Ammonia <=> Anthranilate + Pyruvate + H2O (R00985, EC 4.1.3.27). Catalysed by anthranilate synthase component I: trpE (OOT43_15950); anthranilate synthase component II: OOT43_15945. Alternatively: Chorismate + L-Glutamine <=> Anthranilate + Pyruvate + L-Glutamate (R00986, EC 4.1.3.27). Catalysed by anthranilate synthase component I: trpE; anthranilate synthase component II: OOT43_15945.
2. Anthranilate <=> N-(5-Phospho-D-ribosyl)anthranilate. N-(5-Phospho-D-ribosyl)anthranilate + Diphosphate <=> Anthranilate + 5-Phospho-alpha-D-ribose 1-diphosphate (R01073, EC 2.4.2.18). Catalysed by anthranilate phosphoribosyltransferase: trpD (OOT43_15940).
3. N-(5-Phospho-D-ribosyl)anthranilate <=> 1-(2-Carboxyphenylamino)-1-deoxy-D-ribulose 5-phosphate (R03509, EC 5.3.1.24). Catalysed by phosphoribosylanthranilate isomerase: OOT43_08190.
4. 1-(2-Carboxyphenylamino)-1-deoxy-D-ribulose 5-phosphate <=> Indoleglycerol phosphate. 1-(2-Carboxyphenylamino)-1-deoxy-D-ribulose 5-phosphate <=> Indoleglycerol phosphate + CO2 + H2O (R03508, EC 4.1.1.48). Catalysed by indole-3-glycerol phosphate synthase: trpC (OOT43_15935).
5. Indoleglycerol phosphate <=> L-Tryptophan. L-Serine + Indoleglycerol phosphate <=> L-Tryptophan + D-Glyceraldehyde 3-phosphate + H2O (R02722, EC 4.2.1.20). Catalysed by tryptophan synthase alpha chain: trpA (OOT43_08180); tryptophan synthase beta chain: trpB (OOT43_08185).

[Pantothenate biosynthesis, valine/L-aspartate => pantothenate (module M00119, complete in this genome)]
1. L-Valine <=> 3-Methyl-2-oxobutanoic acid. Reaction R01214 (OOT43_16945), as in step 5 of module M00019.
2. 3-Methyl-2-oxobutanoic acid <=> 2-Dehydropantoate. 5,10-Methylenetetrahydrofolate + 3-Methyl-2-oxobutanoic acid + H2O <=> Tetrahydrofolate + 2-Dehydropantoate (R01226, EC 2.1.2.11). Catalysed by 3-methyl-2-oxobutanoate hydroxymethyltransferase: panB (OOT43_17065).
3. 2-Dehydropantoate <=> (R)-Pantoate. (R)-Pantoate + NADP+ <=> 2-Dehydropantoate + NADPH + H+ (R02472, EC 1.1.1.169). Catalysed by 2-dehydropantoate 2-reductase: OOT43_16250.
4. New starting compound: L-Aspartate <=> beta-Alanine. L-Aspartate <=> beta-Alanine + CO2 (R00489, EC 4.1.1.11). Catalysed by aspartate 1-decarboxylase: OOT43_17055.
5. (R)-Pantoate + beta-Alanine <=> Pantothenate. ATP + (R)-Pantoate + beta-Alanine <=> AMP + Diphosphate + Pantothenate (R02473, EC 6.3.2.1). Catalysed by pantoate--beta-alanine ligase: panC (OOT43_17060).

[Leucine biosynthesis, 2-oxoisovalerate => 2-oxoisocaproate (module M00432, complete in this genome)]
1. 3-Methyl-2-oxobutanoic acid + Acetyl-CoA <=> alpha-Isopropylmalate. alpha-Isopropylmalate + CoA <=> Acetyl-CoA + 3-Methyl-2-oxobutanoic acid + H2O (R01213, EC 2.3.3.13). Catalysed by 2-isopropylmalate synthase: OOT43_17275, leuA (OOT43_17785).
2. alpha-Isopropylmalate <=> (2R,3S)-3-Isopropylmalate. alpha-Isopropylmalate <=> 2-Isopropylmaleate + H2O (R03968, EC 4.2.1.33). Catalysed by 3-isopropylmalate/(R)-2-methylmalate dehydratase large subunit: leuC (OOT43_05940); 3-isopropylmalate/(R)-2-methylmalate dehydratase small subunit: leuD (OOT43_05935). Then: (2R,3S)-3-Isopropylmalate <=> 2-Isopropylmaleate + H2O (R04001, EC 4.2.1.33). Catalysed by 3-isopropylmalate/(R)-2-methylmalate dehydratase large subunit: leuC; 3-isopropylmalate/(R)-2-methylmalate dehydratase small subunit: leuD.
3. (2R,3S)-3-Isopropylmalate => 4-Methyl-2-oxopentanoate. (2R,3S)-3-Isopropylmalate + NAD+ <=> (2S)-2-Isopropyl-3-oxosuccinate + NADH + H+ (R04426, EC 1.1.1.85). Catalysed by 3-isopropylmalate dehydrogenase: leuB (OOT43_05930). Then: 4-Methyl-2-oxopentanoate + CO2 <=> (2S)-2-Isopropyl-3-oxosuccinate (R01652). Non-enzymatic.

[dTDP-L-Rha biosynthesis, Glc-1P => dTDP-L-Rha (module M00793, complete in this genome)]
1. D-Glucose 1-phosphate <=> dTDP-glucose. dTTP + D-Glucose 1-phosphate <=> Diphosphate + dTDP-glucose (R02328, EC 2.7.7.24). Catalysed by glucose-1-phosphate thymidylyltransferase: rfbA (OOT43_03515).
2. dTDP-glucose <=> dTDP-4-oxo-6-deoxy-D-glucose. dTDP-glucose <=> dTDP-4-oxo-6-deoxy-D-glucose + H2O (R06513, EC 4.2.1.46). Catalysed by dTDP-glucose 4,6-dehydratase: rfbB (OOT43_03520).
3. dTDP-4-oxo-6-deoxy-D-glucose <=> dTDP-4-dehydro-beta-L-rhamnose (R06514, EC 5.1.3.13). Catalysed by dTDP-4-dehydrorhamnose 3,5-epimerase: rfbC (OOT43_03510), OOT43_18715.
4. dTDP-4-dehydro-beta-L-rhamnose <=> dTDP-L-rhamnose. dTDP-L-rhamnose + NADP+ <=> dTDP-4-dehydro-beta-L-rhamnose + NADPH + H+ (R02777, EC 1.1.1.133). Catalysed by dTDP-4-dehydrorhamnose reductase: rfbD (OOT43_03505).

[Cysteine biosynthesis, serine => cysteine (module M00021, complete in this genome)]
1. L-Serine <=> O-Acetyl-L-serine. L-Serine + Acetyl-CoA <=> O-Acetyl-L-serine + CoA (R00586, EC 2.3.1.30). Catalysed by serine O-acetyltransferase: OOT43_01840, cysE (OOT43_04640), cysE (OOT43_15775), OOT43_18995.
2. O-Acetyl-L-serine + Hydrogen sulfide <=> L-Cysteine. O-Acetyl-L-serine + Hydrogen sulfide <=> L-Cysteine + Acetate (R00897, EC 2.5.1.47). Catalysed by cysteine synthase: cysK (OOT43_18025), cysK (OOT43_18990).

[Riboflavin biosynthesis, plants and bacteria, GTP => riboflavin/FMN/FAD (module M00125, partly present)]
1. GTP <=> 2,5-Diamino-6-(5-phospho-D-ribosylamino)pyrimidin-4(3H)-one. GTP + 4 H2O <=> Formate + 2,5-Diamino-6-(5-phospho-D-ribosylamino)pyrimidin-4(3H)-one + 2 Orthophosphate (R00425, EC 3.5.4.25). Catalysed by 3,4-dihydroxy 2-butanone 4-phosphate synthase / GTP cyclohydrolase II: ribBA (OOT43_02295), OOT43_02625, OOT43_17175.
2. 2,5-Diamino-6-(5-phospho-D-ribosylamino)pyrimidin-4(3H)-one <=> 5-Amino-6-(5'-phosphoribosylamino)uracil. 2,5-Diamino-6-(5-phospho-D-ribosylamino)pyrimidin-4(3H)-one + H2O <=> 5-Amino-6-(5'-phosphoribosylamino)uracil + Ammonia (R03459, EC 3.5.4.26). Catalysed by diaminohydroxyphosphoribosylaminopyrimidine deaminase / 5-amino-6-(5-phosphoribosylamino)uracil reductase: ribD (OOT43_02305).
3. 5-Amino-6-(5'-phosphoribosylamino)uracil <=> 5-Amino-6-(5'-phospho-D-ribitylamino)uracil. 5-Amino-6-(5'-phospho-D-ribitylamino)uracil + NADP+ <=> 5-Amino-6-(5'-phosphoribosylamino)uracil + NADPH + H+ (R03458, EC 1.1.1.193). Catalysed by diaminohydroxyphosphoribosylaminopyrimidine deaminase / 5-amino-6-(5-phosphoribosylamino)uracil reductase: ribD.
4. 5-Amino-6-(5'-phospho-D-ribitylamino)uracil <=> 5-Amino-6-(1-D-ribitylamino)uracil. Reaction R07280. No gene is listed for this step.
5. New starting compound: D-Ribulose 5-phosphate <=> L-3,4-Dihydroxybutan-2-one 4-phosphate. D-Ribulose 5-phosphate <=> L-3,4-Dihydroxybutan-2-one 4-phosphate + Formate (R07281, EC 4.1.99.12). Catalysed by 3,4-dihydroxy 2-butanone 4-phosphate synthase / GTP cyclohydrolase II: ribBA, OOT43_02625, OOT43_17175.
6. 5-Amino-6-(1-D-ribitylamino)uracil + L-3,4-Dihydroxybutan-2-one 4-phosphate <=> 6,7-Dimethyl-8-(D-ribityl)lumazine. 5-Amino-6-(1-D-ribitylamino)uracil + L-3,4-Dihydroxybutan-2-one 4-phosphate <=> 6,7-Dimethyl-8-(D-ribityl)lumazine + 2 H2O + Orthophosphate (R04457, EC 2.5.1.78). Catalysed by 6,7-dimethyl-8-ribityllumazine synthase: ribE (OOT43_02290).
7. 6,7-Dimethyl-8-(D-ribityl)lumazine <=> Riboflavin. 2 6,7-Dimethyl-8-(D-ribityl)lumazine <=> Riboflavin + 5-Amino-6-(1-D-ribitylamino)uracil (R00066, EC 2.5.1.9). Catalysed by riboflavin synthase: OOT43_02300, OOT43_04885.
8. Riboflavin <=> FMN. ATP + Riboflavin <=> ADP + FMN (R00549, EC 2.7.1.26). Catalysed by riboflavin kinase / FMN adenylyltransferase: ribF (OOT43_17415).
9. FMN <=> FAD. ATP + FMN <=> Diphosphate + FAD (R00161, EC 2.7.7.2). Catalysed by riboflavin kinase / FMN adenylyltransferase: ribF.

[Ubiquinone biosynthesis, prokaryotes, chorismate (+ polyprenyl-PP) => ubiquinol (module M00117, partly present)]
1. Chorismate <=> 4-Hydroxybenzoate. 4-Hydroxybenzoate + Pyruvate <=> Chorismate (R01302, EC 4.1.3.40). Catalysed by chorismate lyase: OOT43_00985; chorismate lyase / 3-hydroxybenzoate synthase: OOT43_01470.
2. 4-Hydroxybenzoate + all-trans-Polyprenyl diphosphate <=> 4-Hydroxy-3-polyprenylbenzoate. all-trans-Polyprenyl diphosphate + 4-Hydroxybenzoate <=> 4-Hydroxy-3-polyprenylbenzoate + Diphosphate (R05000, EC 2.5.1.39). Catalysed by 4-hydroxybenzoate polyprenyltransferase: ubiA (OOT43_00990).
3. 4-Hydroxy-3-polyprenylbenzoate <=> 2-Polyprenylphenol. 2-Polyprenylphenol + CO2 <=> 4-Hydroxy-3-polyprenylbenzoate (R04985, EC 4.1.1.98). Catalysed by 4-hydroxy-3-polyprenylbenzoate decarboxylase: ubiD (OOT43_13005); flavin prenyltransferase: OOT43_03785.
4. 2-Polyprenylphenol <=> 2-Polyprenyl-6-hydroxyphenol. Reaction R08768. No gene is listed for this step.
5. 2-Polyprenyl-6-hydroxyphenol <=> 2-Polyprenyl-6-methoxyphenol. 2-Polyprenyl-6-hydroxyphenol + S-Adenosyl-L-methionine <=> 2-Polyprenyl-6-methoxyphenol + S-Adenosyl-L-homocysteine (R08769, EC 2.1.1.222). Catalysed by 2-polyprenyl-6-hydroxyphenyl methylase / 3-demethylubiquinone-9 3-methyltransferase: ubiG (OOT43_03570).
6. 2-Polyprenyl-6-methoxyphenol <=> 2-Methoxy-6-all-trans-polyprenyl-1,4-benzoquinol. 2-Polyprenyl-6-methoxyphenol + Oxygen <=> 2-Methoxy-6-all-trans-polyprenyl-1,4-benzoquinol + H2O (R12658, EC 1.14.13.-). Catalysed by 2-octaprenyl-6-methoxyphenol hydroxylase: ubiH (OOT43_10425).
7. 2-Methoxy-6-all-trans-polyprenyl-1,4-benzoquinol <=> 5-Methoxy-2-methyl-3-(all-trans-polyprenyl)benzene-1,4-diol. S-Adenosyl-L-methionine + 2-Methoxy-6-all-trans-polyprenyl-1,4-benzoquinol <=> S-Adenosyl-L-homocysteine + 5-Methoxy-2-methyl-3-(all-trans-polyprenyl)benzene-1,4-diol (R09737, EC 2.1.1.201). Catalysed by demethylmenaquinone methyltransferase / 2-methoxy-6-polyprenyl-1,4-benzoquinol methylase: ubiE (OOT43_05700).
8. 5-Methoxy-2-methyl-3-(all-trans-polyprenyl)benzene-1,4-diol <=> 3-Demethylubiquinol. 5-Methoxy-2-methyl-3-(all-trans-polyprenyl)benzene-1,4-diol + Reduced acceptor + Oxygen <=> 3-Demethylubiquinol + Acceptor + H2O (R12067, EC 1.14.99.60). Catalysed by 3-demethoxyubiquinol 3-hydroxylase: OOT43_04370.
9. 3-Demethylubiquinol <=> Ubiquinol. S-Adenosyl-L-methionine + 3-Demethylubiquinol <=> S-Adenosyl-L-homocysteine + Ubiquinol (R12657, EC 2.1.1.64). Catalysed by 2-polyprenyl-6-hydroxyphenyl methylase / 3-demethylubiquinone-9 3-methyltransferase: ubiG.

[C5 isoprenoid biosynthesis, non-mevalonate pathway (module M00096, partly present)]
1. D-Glyceraldehyde 3-phosphate + Pyruvate <=> 1-Deoxy-D-xylulose 5-phosphate. Pyruvate + D-Glyceraldehyde 3-phosphate <=> 1-Deoxy-D-xylulose 5-phosphate + CO2 (R05636, EC 2.2.1.7). Catalysed by 1-deoxy-D-xylulose-5-phosphate synthase: dxs (OOT43_06725).
2. 1-Deoxy-D-xylulose 5-phosphate <=> 2-C-Methyl-D-erythritol 4-phosphate. 2-C-Methyl-D-erythritol 4-phosphate + NADP+ <=> 1-Deoxy-D-xylulose 5-phosphate + NADPH + H+ (R05688, EC 1.1.1.267). Catalysed by 1-deoxy-D-xylulose-5-phosphate reductoisomerase: ispC (OOT43_08460).
3. 2-C-Methyl-D-erythritol 4-phosphate <=> 4-(Cytidine 5'-diphospho)-2-C-methyl-D-erythritol. 2-C-Methyl-D-erythritol 4-phosphate + CTP <=> 4-(Cytidine 5'-diphospho)-2-C-methyl-D-erythritol + Diphosphate (R05633, EC 2.7.7.60). Catalysed by 2-C-methyl-D-erythritol 4-phosphate cytidylyltransferase: ispD (OOT43_16280).
4. 4-(Cytidine 5'-diphospho)-2-C-methyl-D-erythritol <=> 2-Phospho-4-(cytidine 5'-diphospho)-2-C-methyl-D-erythritol. 4-(Cytidine 5'-diphospho)-2-C-methyl-D-erythritol + ATP <=> 2-Phospho-4-(cytidine 5'-diphospho)-2-C-methyl-D-erythritol + ADP (R05634, EC 2.7.1.148). Catalysed by 4-diphosphocytidyl-2-C-methyl-D-erythritol kinase: ispE (OOT43_18185).
5. 2-Phospho-4-(cytidine 5'-diphospho)-2-C-methyl-D-erythritol <=> 2-C-Methyl-D-erythritol 2,4-cyclodiphosphate. 2-Phospho-4-(cytidine 5'-diphospho)-2-C-methyl-D-erythritol <=> 2-C-Methyl-D-erythritol 2,4-cyclodiphosphate + CMP (R05637, EC 4.6.1.12). Catalysed by 2-C-methyl-D-erythritol 2,4-cyclodiphosphate synthase: ispF (OOT43_16275).
6. 2-C-Methyl-D-erythritol 2,4-cyclodiphosphate <=> 1-Hydroxy-2-methyl-2-butenyl 4-diphosphate. 2-C-Methyl-D-erythritol 2,4-cyclodiphosphate + 2 Reduced ferredoxin <=> 1-Hydroxy-2-methyl-2-butenyl 4-diphosphate + H2O + 2 Oxidized ferredoxin (R08689, EC 1.17.7.1). Catalysed by (E)-4-hydroxy-3-methylbut-2-enyl-diphosphate synthase: ispG (OOT43_08115). Alternatively: 1-Hydroxy-2-methyl-2-butenyl 4-diphosphate + H2O + Oxidized flavodoxin <=> 2-C-Methyl-D-erythritol 2,4-cyclodiphosphate + Reduced flavodoxin (R10859, EC 1.17.7.3). Catalysed by (E)-4-hydroxy-3-methylbut-2-enyl-diphosphate synthase: ispG.
7. 1-Hydroxy-2-methyl-2-butenyl 4-diphosphate <=> Isopentenyl diphosphate. 1-Hydroxy-2-methyl-2-butenyl 4-diphosphate + 2 Reduced ferredoxin + 2 H+ <=> Isopentenyl diphosphate + 2 Oxidized ferredoxin + H2O (R05884, EC 1.17.7.4). Catalysed by 4-hydroxy-3-methylbut-2-en-1-yl diphosphate reductase: ispH (OOT43_04565).
8. Isopentenyl diphosphate <=> Dimethylallyl diphosphate. Reaction R01123. No gene is listed for this step.

[Photorespiration (module M00532, partly present)]
1. D-Ribulose 1,5-bisphosphate <=> 2-Phosphoglycolate + 3-Phospho-D-glycerate. D-Ribulose 1,5-bisphosphate + Oxygen <=> 3-Phospho-D-glycerate + 2-Phosphoglycolate (R03140, EC 4.1.1.39). Catalysed by ribulose-bisphosphate carboxylase large chain: OOT43_14670; ribulose-bisphosphate carboxylase small chain: OOT43_14665.
2. 2-Phosphoglycolate <=> Glycolate. 2-Phosphoglycolate + H2O <=> Glycolate + Orthophosphate (R01334, EC 3.1.3.18). Catalysed by phosphoglycolate phosphatase: OOT43_15955.
3. Glycolate + Oxygen <=> Glyoxylate + Hydrogen peroxide (R00475, EC 1.1.3.15). Catalysed by glycolate dehydrogenase FAD-linked subunit: OOT43_01430; glycolate dehydrogenase FAD-binding subunit: glcE (OOT43_01435); glycolate dehydrogenase iron-sulfur subunit: glcF (OOT43_01440), OOT43_04320.
4. Hydrogen peroxide <=> Oxygen. Reaction R00009. No gene is listed for this step.
